One subsystem of AGORA 1.03 Enterobacter cloacae EcWSU1, a genome-scale metabolic model of Enterobacter cloacae EcWSU1: 16 reactions and 17 genes.

1. 3,4-Dihydroxy-2-butanone-4-phosphate synthase, EC 4.1.99.12
   D-ribulose 5-phosphate(2-) -> 3,4-dihydroxy-2-butanone 4-phosphate + Formate + H+  (cytosol)
   Genes: 1045856.3.peg.3730

2. riboflavin synthase, EC 2.5.1.78, 2.5.1.9
   4-(1-D-Ribitylamino)-5-aminouracil + 3,4-dihydroxy-2-butanone 4-phosphate -> 6,7-Dimethyl-8-(1-D-ribityl)lumazine + 2 H2O + phosphate  (cytosol)
   Genes: 1045856.3.peg.907

3. riboflavin synthase, EC 2.5.1.9
   2 6,7-Dimethyl-8-(1-D-ribityl)lumazine -> 4-(1-D-Ribitylamino)-5-aminouracil + Riboflavin  (cytosol)
   Genes: 1045856.3.peg.1834

4. flavin reductase (NAD), EC 1.5.1.36, 1.5.1.41
   H+ + NADH + Riboflavin -> NAD+ + Reduced riboflavin  (cytosol)
   Genes: g.23417.CDS.1209

5. Riboflavin Kinase, EC 2.7.1.26
   ATP + Riboflavin -> ADP + FMN + H+  (cytosol)
   Genes: 1045856.3.peg.627

6. FMN Adenylyltransferase, EC 2.7.7.2
   ATP + FMN + H+ -> FAD + Diphosphate  (cytosol)
   Genes: 1045856.3.peg.627

7. FMN reductase, EC 1.5.1.-, 1.5.1.36, 1.5.1.39
   FMN + H+ + NADH -> Reduced FMN + NAD+  (cytosol)
   Genes: g.23417.CDS.1658

8. Ferroxidase, EC 1.16.3.1
   4 Fe2+ + 4 H+ + O2 -> 4 Fe3+ + 2 H2O  (cytosol)
   Genes: g.23417.CDS.1487

9. GTP cyclohydrolase II
   GTP + 3 H2O -> 2,5-Diamino-6-hydroxy-4-(5-phosphoribosylamino)-pyrimidine + Formate + 2 H+ + Diphosphate  (cytosol)
   Genes: g.23417.CDS.2197

10. diaminohydroxyphosphoribosylaminopyrimidine deaminase
   2,5-Diamino-6-hydroxy-4-(5-phosphoribosylamino)-pyrimidine + H2O + H+ -> 5-Amino-6-(5-phosphoribosylamino)uracil + Ammonium  (cytosol)
   Genes: (g.23417.CDS.271 and g.23417.CDS.271) or (g.23417.CDS.44 or g.23417.CDS.1744)

11. 5-amino-6-(5-phosphoribosylamino)uracil reductase, EC 1.1.1.193
   5-Amino-6-(5-phosphoribosylamino)uracil + H+ + NADPH -> 5-Amino-6-(5-phosphoribitylamino)uracil + NADP+  (cytosol)
   Genes: 1045856.3.peg.906

12. pyrimidine phosphatase, EC 3.1.3.-, 3.1.3.104
   5-Amino-6-(5-phosphoribitylamino)uracil + H2O -> 4-(1-D-Ribitylamino)-5-aminouracil + phosphate  (cytosol)

13. GTP cyclohydrolase II (25drapp), EC 3.5.4.25
   GTP + 3 H2O -> 2,5-Diamino-6-(ribosylamino)-4-(3H)-pyrimidinone 5-phosphate + Formate + 2 H+ + Diphosphate  (cytosol)
   Genes: 1045856.3.peg.2440

14. diaminohydroxyphosphoribosylaminopryrimidine deaminase (25drapp), EC 3.5.4.26
   2,5-Diamino-6-(ribosylamino)-4-(3H)-pyrimidinone 5-phosphate + H2O + H+ -> 5-Amino-6-(5-phosphoribosylamino)uracil + Ammonium  (cytosol)
   Genes: 1045856.3.peg.906

15. GTP diphosphokinase, EC 2.7.6.5
   ATP + GTP -> AMP + Guanosine 3-diphosphate 5-triphosphate + H+  (cytosol)
   Genes: g.23417.CDS.3248 or g.23417.CDS.630

16. 5-Nucleotidase (dTMP), EC 3.1.3.35, 3.1.3.5, 3.1.3.89
   H2O + NMN -> phosphate + N-Ribosylnicotinamide  (cytosol)
   Genes: g.23417.CDS.476 or g.23417.CDS.795

Genes: 1045856.3.peg.906, 1045856.3.peg.3730, g.23417.CDS.271, g.23417.CDS.44, g.23417.CDS.1744, g.23417.CDS.1487, g.23417.CDS.1209, 1045856.3.peg.627, g.23417.CDS.1658, g.23417.CDS.2197, 1045856.3.peg.2440, g.23417.CDS.3248, g.23417.CDS.630, g.23417.CDS.476, g.23417.CDS.795, 1045856.3.peg.907, 1045856.3.peg.1834

Subsystem: Vitamin B2 metabolism